Cardiolipin Biosynthesis CL(11:0/23:0/23:0/24:0) (SMP0185638)

Organism: Homo sapiens
Category: Metabolite Pathway / Metabolic

Summary
Cardiolipin (CL) is an important component of the inner mitochondrial membrane where it constitutes about 20% of the total lipid composition. It is essential for the optimal function of numerous enzymes that are involved in mitochondrial energy metabolism (Wikipedia). Cardiolipin biosynthesis occurs mainly in the mitochondria, but there also exists an alternative synthesis route for CDP-diacylglycerol that takes place in the endoplasmic reticulum. This second route may supplement this pathway. All membrane-localized enzymes are coloured dark green in the image. First, dihydroxyacetone phosphate (or glycerone phosphate) from glycolysis is used by the cytosolic enzyme glycerol-3-phosphate dehydrogenase [NAD(+)] to synthesize sn-glycerol 3-phosphate. Second, the mitochondrial outer membrane enzyme glycerol-3-phosphate acyltransferase esterifies an acyl-group to the sn-1 position of sn-glycerol 3-phosphate to form 1-acyl-sn-glycerol 3-phosphate (lysophosphatidic acid or LPA). Third, the enzyme 1-acyl-sn-glycerol-3-phosphate acyltransferase converts LPA into phosphatidic acid (PA or 1,2-diacyl-sn-glycerol 3-phosphate) by esterifying an acyl-group to the sn-2 position of the glycerol backbone. PA is then transferred to the inner mitochondrial membrane to continue cardiolipin synthesis. Fourth, magnesium-dependent phosphatidate cytidylyltransferase catalyzes the conversion of PA into CDP-diacylglycerol. Fifth, CDP-diacylglycerol--glycerol-3-phosphate 3-phosphatidyltransferase synthesizes phosphatidylglycerophosphate (PGP). Sixth, phosphatidylglycerophosphatase and protein-tyrosine phosphatase dephosphorylates PGP to form phosphatidylglycerol (PG). Last, cardiolipin synthase catalyzes the synthesis of cardiolipin by transferring a phosphatidyl group from a second CDP-diacylglycerol to PG. It requires a divalent metal cation cofactor.

Proteins
Glycerol-3-phosphate dehydrogenase [NAD(+)], cytoplasmic (GPD1, P21695); 1-Acyl-sn-glycerol-3-phosphate acyltransferase epsilon (AGPAT5, Q9NUQ2); Phosphatidate cytidylyltransferase 2 (CDS2, O95674); CDP-diacylglycerol--glycerol-3-phosphate 3-phosphatidyltransferase, mitochondrial (PGS1, Q32NB8); Phosphatidylglycerophosphatase and protein-tyrosine phosphatase 1 (PTPMT1, Q8WUK0); Glycerol-3-phosphate acyltransferase

Genes in the diagram
GPAM

Metabolites
Coenzyme A; Cytidine monophosphate; Cytidine triphosphate; Dihydroxyacetone phosphate; Glycerol 3-phosphate; Hydrogen Ion; NAD; NADH; PG(16:0/16:0); Phosphate; Pyrophosphate; Undecanoyl-CoA; Water

Reactions among these elements
1. Dihydroxyacetone phosphate + NADH => Glycerol 3-phosphate + NAD; catalysed by Glycerol-3-phosphate dehydrogenase [NAD(+)], cytoplasmic (GPD1)

References
PMID 16678169, PMID 21173190, PMID 22409430, PMID 16460752, PMID 24549054, PMID 7772607, PMID 14702039, PMID 17974005